One subsystem of E. coli iJR904 (bioasp/meneco-pp), a genome-scale metabolic model of an organism or community that the file does not name: 6 reactions.
The model file names no subsystems; reactions are grouped by the subsystem or pathway that their identifiers have in BiGG, VMH, KEGG or MetaCyc, so a group may be only a fragment of its pathway.

- Glycolaldehyde + H2O + Nicotinamide adenine dinucleotide → 2 H+ + Glycolate C2H3O3 + Nicotinamide adenine dinucleotide - reduced in the cytosol. Glycolaldehyde dehydrogenase (EC 1.2.1.21), no gene assigned.
- 10-Formyltetrahydrofolate + H2O → H+ + 5,6,7,8-Tetrahydrofolate + Formate in the cytosol. Formyltetrahydrofolate deformylase (EC 3.5.1.10), no gene assigned.
- Glycine + Nicotinamide adenine dinucleotide + 5,6,7,8-Tetrahydrofolate → CO2 + 5,10-Methylenetetrahydrofolate + Ammonium + Nicotinamide adenine dinucleotide - reduced in the cytosol. Glycine Cleavage System (EC 1.4.4.2, 1.8.1.4, 2.1.2.10), no gene assigned.
- 5,10-Methylenetetrahydrofolate + Nicotinamide adenine dinucleotide phosphate ⇌ 5,10-Methenyltetrahydrofolate + H+ + Nicotinamide adenine dinucleotide phosphate - reduced in the cytosol. Methylenetetrahydrofolate dehydrogenase (NADP) (EC 1.5.1.5), no gene assigned.
- H2O + 5,10-Methenyltetrahydrofolate ⇌ 10-Formyltetrahydrofolate in the cytosol. Methenyltetrahydrofolate cyclohydrolase (EC 1.5.1.15, 3.5.4.9), no gene assigned.
- H+ + 5,10-Methylenetetrahydrofolate + Nicotinamide adenine dinucleotide - reduced → Nicotinamide adenine dinucleotide + 5-Methyltetrahydrofolate in the cytosol. 5,10-methylenetetrahydrofolate reductase (NADH) (EC 1.5.1.20), no gene assigned.

Subsystem: Folate Metabolism